Cardiolipin Biosynthesis CL(18:1(9Z)/20:3(11Z,14Z,17Z)/18:0/16:0) (SMP0215382, PW217075)

Organism: Homo sapiens
Category: Metabolic

Summary
Cardiolipin (CL) is an important component of the inner mitochondrial membrane where it constitutes about 20% of the total lipid composition. It is essential for the optimal function of numerous enzymes that are involved in mitochondrial energy metabolism (Wikipedia). Cardiolipin biosynthesis occurs mainly in the mitochondria, but there also exists an alternative synthesis route for CDP-diacylglycerol that takes place in the endoplasmic reticulum. This second route may supplement this pathway. All membrane-localized enzymes are coloured dark green in the image. First, dihydroxyacetone phosphate (or glycerone phosphate) from glycolysis is used by the cytosolic enzyme glycerol-3-phosphate dehydrogenase [NAD(+)] to synthesize sn-glycerol 3-phosphate. Second, the mitochondrial outer membrane enzyme glycerol-3-phosphate acyltransferase esterifies an acyl-group to the sn-1 position of sn-glycerol 3-phosphate to form 1-acyl-sn-glycerol 3-phosphate (lysophosphatidic acid or LPA). Third, the enzyme 1-acyl-sn-glycerol-3-phosphate acyltransferase converts LPA into phosphatidic acid (PA or 1,2-diacyl-sn-glycerol 3-phosphate) by esterifying an acyl-group to the sn-2 position of the glycerol backbone. PA is then transferred to the inner mitochondrial membrane to continue cardiolipin synthesis. Fourth, magnesium-dependent phosphatidate cytidylyltransferase catalyzes the conversion of PA into CDP-diacylglycerol. Fifth, CDP-diacylglycerol--glycerol-3-phosphate 3-phosphatidyltransferase synthesizes phosphatidylglycerophosphate (PGP). Sixth, phosphatidylglycerophosphatase and protein-tyrosine phosphatase dephosphorylates PGP to form phosphatidylglycerol (PG). Last, cardiolipin synthase catalyzes the synthesis of cardiolipin by transferring a phosphatidyl group from a second CDP-diacylglycerol to PG. It requires a divalent metal cation cofactor.

Reactions among these elements
1. Dihydroxyacetone phosphate + NADH => Glycerol 3-phosphate + NAD; catalysed by Glycerol-3-phosphate dehydrogenase [NAD(+)], cytoplasmic (GPD1)
2. Oleoyl-CoA + Glycerol 3-phosphate => Coenzyme A + LysoPA(18:1(9Z)/0:0); catalysed by Glycerol-3-phosphate acyltransferase (GPAM), glycerol-3-phosphate acyltransferase

Proteins
Glycerol-3-phosphate dehydrogenase [NAD(+)], cytoplasmic (GPD1, P21695); 1-Acyl-sn-glycerol-3-phosphate acyltransferase epsilon (AGPAT5, Q9NUQ2); Phosphatidate cytidylyltransferase 2 (CDS2, O95674); CDP-diacylglycerol--glycerol-3-phosphate 3-phosphatidyltransferase, mitochondrial (PGS1, Q32NB8); Phosphatidylglycerophosphatase and protein-tyrosine phosphatase 1 (PTPMT1, Q8WUK0); Cardiolipin synthase (CRLS1, Q9UJA2); Glycerol-3-phosphate acyltransferase

Genes in the diagram
GPAM

Metabolites
CDP-DG(18:0/16:0); Coenzyme A; Cytidine monophosphate; Cytidine triphosphate; Dihydroxyacetone phosphate; Eicosatrienoyl-CoA; Glycerol 3-phosphate; Hydrogen Ion; LysoPA(18:1(9Z)/0:0); NAD; NADH; Oleoyl-CoA; PG(16:0/16:0); Phosphate; Pyrophosphate; Water

References
PMID 16678169, PMID 21173190, PMID 22409430, PMID 18238778, PMID 16460752, PMID 24549054, PMID 7772607, PMID 14702039, PMID 17974005